# Valine, leucine and isoleucine degradation - Bacillus subtilis subsp. subtilis JH642
KEGG pathway bsul00280
Organism: Bacillus subtilis subsp. subtilis JH642 (Prokaryotes > Bacteria > Bacilli > Bacillus)
Projected from a reference pathway through KEGG orthologs, so not all of it need apply to this organism.
Class: Metabolism > Amino acid metabolism

## Leucine degradation, leucine => acetoacetate + acetyl-CoA (module M00036, partly present)
1. L-Leucine <=> 4-Methyl-2-oxopentanoate. L-Leucine + 2-Oxoglutarate <=> 4-Methyl-2-oxopentanoate + L-Glutamate (R01090, EC 2.6.1.42). Catalysed by branched-chain amino acid aminotransferase: ilvE (BSUA_00287), ilvK (BSUA_04094).
2. 4-Methyl-2-oxopentanoate + Enzyme N6-(lipoyl)lysine => [Dihydrolipoyllysine-residue (2-methylpropanoyl)transferase] S-(3-methylbutanoyl)dihydrolipoyllysine. 4-Methyl-2-oxopentanoate + Thiamin diphosphate <=> 3-Methyl-1-hydroxybutyl-ThPP + CO2 (R07601, EC 1.2.4.4). Catalysed by 2-oxoisovalerate dehydrogenase E1 component subunit alpha: bkdAA (BSUA_02579); 2-oxoisovalerate dehydrogenase E1 component subunit beta: bkdAB (BSUA_02578). Then: 3-Methyl-1-hydroxybutyl-ThPP + Enzyme N6-(lipoyl)lysine <=> [Dihydrolipoyllysine-residue (2-methylpropanoyl)transferase] S-(3-methylbutanoyl)dihydrolipoyllysine + Thiamin diphosphate (R07602, EC 1.2.4.4). Catalysed by 2-oxoisovalerate dehydrogenase E1 component subunit alpha: bkdAA; 2-oxoisovalerate dehydrogenase E1 component subunit beta: bkdAB.
3. [Dihydrolipoyllysine-residue (2-methylpropanoyl)transferase] S-(3-methylbutanoyl)dihydrolipoyllysine => 3-Methylbutanoyl-CoA + Enzyme N6-(dihydrolipoyl)lysine. 3-Methylbutanoyl-CoA + Enzyme N6-(dihydrolipoyl)lysine <=> CoA + [Dihydrolipoyllysine-residue (2-methylpropanoyl)transferase] S-(3-methylbutanoyl)dihydrolipoyllysine (R04097, EC 2.3.1.168). Catalysed by 2-oxoisovalerate dehydrogenase E2 component (dihydrolipoyl transacylase): bkdB (BSUA_02577).
4. Enzyme N6-(dihydrolipoyl)lysine => Enzyme N6-(lipoyl)lysine. Enzyme N6-(dihydrolipoyl)lysine + NAD+ <=> Enzyme N6-(lipoyl)lysine + NADH + H+ (R07618, EC 1.8.1.4). Catalysed by dihydrolipoyl dehydrogenase: pdhD (BSUA_01589), acoL (BSUA_00884), lpdV (BSUA_02580).
5. From the product of step 3: 3-Methylbutanoyl-CoA => 3-Methylcrotonyl-CoA. Reaction R04095. No gene is listed for this step.
6. 3-Methylcrotonyl-CoA => 3-Methylglutaconyl-CoA. Reaction R04138. No gene is listed for this step.
7. 3-Methylglutaconyl-CoA <=> (S)-3-Hydroxy-3-methylglutaryl-CoA. Reaction R02085. No gene is listed for this step.
8. (S)-3-Hydroxy-3-methylglutaryl-CoA => Acetoacetate. (S)-3-Hydroxy-3-methylglutaryl-CoA <=> Acetyl-CoA + Acetoacetate (R01360, EC 4.1.3.4). Catalysed by hydroxymethylglutaryl-CoA lyase: yngG (BSUA_01961).

## Further reactions
Propanoyl-CoA => (S)-Methylmalonyl-CoA. ATP + Propanoyl-CoA + HCO3- <=> ADP + Orthophosphate + (S)-Methylmalonyl-CoA (R01859, EC 6.4.1.3). Catalysed by propionyl-CoA carboxylase beta subunit: yqjD (BSUA_02565).
(S)-Methylmalonyl-CoA <=> (R)-Methylmalonyl-CoA. (R)-Methylmalonyl-CoA <=> (S)-Methylmalonyl-CoA (R02765, EC 5.1.99.1). Catalysed by methylmalonyl-CoA/ethylmalonyl-CoA epimerase: yqjC (BSUA_02566).
L-Leucine <=> 4-Methyl-2-oxopentanoate. L-Leucine + H2O + NAD+ <=> 4-Methyl-2-oxopentanoate + Ammonia + NADH + H+ (R01088, EC 1.4.1.9). Catalysed by leucine dehydrogenase: bcd (BSUA_02582).
3-Methyl-2-oxobutanoic acid + Thiamin diphosphate => 2-Methyl-1-hydroxypropyl-ThPP. 3-Methyl-2-oxobutanoic acid + Thiamin diphosphate <=> 2-Methyl-1-hydroxypropyl-ThPP + CO2 (R07599, EC 1.2.4.4). Catalysed by 2-oxoisovalerate dehydrogenase E1 component subunit alpha: bkdAA; 2-oxoisovalerate dehydrogenase E1 component subunit beta: bkdAB.
2-Methyl-1-hydroxypropyl-ThPP + Enzyme N6-(lipoyl)lysine <=> [Dihydrolipoyllysine-residue (2-methylpropanoyl)transferase] S-(2-methylpropanoyl)dihydrolipoyllysine + Thiamin diphosphate (R07600, EC 1.2.4.4). Catalysed by 2-oxoisovalerate dehydrogenase E1 component subunit alpha: bkdAA; 2-oxoisovalerate dehydrogenase E1 component subunit beta: bkdAB.
(S)-3-Methyl-2-oxopentanoic acid + Thiamin diphosphate => 2-Methyl-1-hydroxybutyl-ThPP. (S)-3-Methyl-2-oxopentanoic acid + Thiamin diphosphate <=> 2-Methyl-1-hydroxybutyl-ThPP + CO2 (R07603, EC 1.2.4.4). Catalysed by 2-oxoisovalerate dehydrogenase E1 component subunit alpha: bkdAA; 2-oxoisovalerate dehydrogenase E1 component subunit beta: bkdAB.
Enzyme N6-(lipoyl)lysine + 2-Methyl-1-hydroxybutyl-ThPP => [Dihydrolipoyllysine-residue (2-methylpropanoyl)transferase] S-(2-methylbutanoyl)dihydrolipoyllysine + Thiamin diphosphate. 2-Methyl-1-hydroxybutyl-ThPP + Enzyme N6-(lipoyl)lysine <=> [Dihydrolipoyllysine-residue (2-methylpropanoyl)transferase] S-(2-methylbutanoyl)dihydrolipoyllysine + Thiamin diphosphate (R07604, EC 1.2.4.4). Catalysed by 2-oxoisovalerate dehydrogenase E1 component subunit alpha: bkdAA; 2-oxoisovalerate dehydrogenase E1 component subunit beta: bkdAB.
[Dihydrolipoyllysine-residue (2-methylpropanoyl)transferase] S-(2-methylbutanoyl)dihydrolipoyllysine => (S)-2-Methylbutanoyl-CoA + Enzyme N6-(dihydrolipoyl)lysine. (S)-2-Methylbutanoyl-CoA + Enzyme N6-(dihydrolipoyl)lysine <=> CoA + [Dihydrolipoyllysine-residue (2-methylpropanoyl)transferase] S-(2-methylbutanoyl)dihydrolipoyllysine (R03174, EC 2.3.1.168). Catalysed by 2-oxoisovalerate dehydrogenase E2 component (dihydrolipoyl transacylase): bkdB.
(S)-2-Methylbutanoyl-CoA => 2-Methylbut-2-enoyl-CoA. (S)-2-Methylbutanoyl-CoA + Acceptor <=> 2-Methylbut-2-enoyl-CoA + Reduced acceptor (R03172, EC 1.3.8.1). Catalysed by butyryl-CoA dehydrogenase: acdA (BSUA_03952).
2-Methylacetoacetyl-CoA => Propanoyl-CoA + Acetyl-CoA. Propanoyl-CoA + Acetyl-CoA <=> CoA + 2-Methylacetoacetyl-CoA (R00927, EC 2.3.1.16). Catalysed by acetyl-CoA acyltransferase: fadA (BSUA_03504).
Acetyl-CoA <=> Acetoacetyl-CoA. 2 Acetyl-CoA <=> CoA + Acetoacetyl-CoA (R00238, EC 2.3.1.16, 2.3.1.9). Catalysed by acetyl-CoA C-acetyltransferase: yhfS (BSUA_01132), mmgA (BSUA_02591); acetyl-CoA acyltransferase: fadA.
[Dihydrolipoyllysine-residue (2-methylpropanoyl)transferase] S-(2-methylpropanoyl)dihydrolipoyllysine => 2-Methylpropanoyl-CoA + Enzyme N6-(dihydrolipoyl)lysine. 2-Methylpropanoyl-CoA + Enzyme N6-(dihydrolipoyl)lysine <=> CoA + [Dihydrolipoyllysine-residue (2-methylpropanoyl)transferase] S-(2-methylpropanoyl)dihydrolipoyllysine (R02662, EC 2.3.1.168). Catalysed by 2-oxoisovalerate dehydrogenase E2 component (dihydrolipoyl transacylase): bkdB.
2-Methylpropanoyl-CoA => 2-Methylprop-2-enoyl-CoA. 2-Methylpropanoyl-CoA + Acceptor <=> 2-Methylprop-2-enoyl-CoA + Reduced acceptor (R02661, EC 1.3.8.1). Catalysed by butyryl-CoA dehydrogenase: acdA.
(S)-3-Hydroxyisobutyrate <=> (S)-Methylmalonate semialdehyde. (S)-3-Hydroxyisobutyrate + NAD+ <=> (S)-Methylmalonate semialdehyde + NADH + H+ (R05066, EC 1.1.1.31). Catalysed by 3-hydroxyisobutyrate dehydrogenase: ykwC (BSUA_01521).
(S)-Methylmalonate semialdehyde => Methylmalonate. (S)-Methylmalonate semialdehyde + NAD+ + H2O <=> Methylmalonate + NADH + H+ (R03869, EC 1.2.1.3). Catalysed by aldehyde dehydrogenase (NAD+): ywdH (BSUA_04032), dhaS (BSUA_02078), aldY (BSUA_04122), aldX (BSUA_04228).
Acetoacetate <=> Acetoacetyl-CoA. Succinyl-CoA + Acetoacetate <=> Succinate + Acetoacetyl-CoA (R00410, EC 2.8.3.5). Catalysed by 3-oxoacid CoA-transferase subunit A: scoA (BSUA_04139); 3-oxoacid CoA-transferase subunit B: scoB (BSUA_04138).
L-Valine <=> 3-Methyl-2-oxobutanoic acid. L-Valine + 2-Oxoglutarate <=> 3-Methyl-2-oxobutanoic acid + L-Glutamate (R01214, EC 2.6.1.42). Catalysed by branched-chain amino acid aminotransferase: ilvE, ilvK.
L-Valine <=> 3-Methyl-2-oxobutanoic acid. L-Valine + H2O + NAD+ <=> 3-Methyl-2-oxobutanoic acid + Ammonia + NADH + H+ (R01434, EC 1.4.1.9). Catalysed by leucine dehydrogenase: bcd.
2-Methyl-3-oxopropanoate => Propanoyl-CoA. 2-Methyl-3-oxopropanoate + CoA + NAD+ <=> Propanoyl-CoA + CO2 + NADH + H+ (R00922, EC 1.2.1.27). Catalysed by malonate-semialdehyde dehydrogenase (acetylating) / methylmalonate-semialdehyde dehydrogenase: mmsA (BSUA_04218).
L-Isoleucine <=> (S)-3-Methyl-2-oxopentanoic acid. L-Isoleucine + 2-Oxoglutarate <=> (S)-3-Methyl-2-oxopentanoic acid + L-Glutamate (R02199, EC 2.6.1.42). Catalysed by branched-chain amino acid aminotransferase: ilvE, ilvK.
L-3-Aminoisobutanoate <=> (S)-Methylmalonate semialdehyde. L-3-Aminoisobutanoate + 2-Oxoglutarate <=> (S)-Methylmalonate semialdehyde + L-Glutamate (R04188, EC 2.6.1.22). Catalysed by 4-aminobutyrate aminotransferase / (S)-3-amino-2-methylpropionate transaminase / 5-aminovalerate transaminase: gabT (BSUA_00441).

## Compounds on the reference map, across all species
Acetyl-CoA; Thiamin diphosphate; Succinyl-CoA; Propanoyl-CoA; L-Leucine; 3-Methyl-2-oxobutanoic acid; Acetoacetate; L-Valine; 4-Methyl-2-oxopentanoate; Acetoacetyl-CoA; 2-Methyl-3-oxopropanoate; (S)-3-Hydroxy-3-methylglutaryl-CoA; L-Isoleucine; 2-Methylpropanoyl-CoA; (S)-3-Methyl-2-oxopentanoic acid; (S)-Methylmalonyl-CoA; (R)-3-Amino-2-methylpropanoate; (R)-Methylmalonyl-CoA; Methylmalonate; 3-Methylbutanoyl-CoA; 3-Methylcrotonyl-CoA; 3-Methylglutaconyl-CoA; L-3-Aminoisobutanoate; 2-Methylacetoacetyl-CoA; 2-Methylbut-2-enoyl-CoA; 2-Methylprop-2-enoyl-CoA; (2S,3S)-3-Hydroxy-2-methylbutanoyl-CoA; Branched chain fatty acid; 3-Hydroxyisovaleryl-CoA; (S)-3-Hydroxyisobutyryl-CoA; (S)-3-Hydroxyisobutyrate; (S)-Methylmalonate semialdehyde; Enzyme N6-(lipoyl)lysine; Enzyme N6-(dihydrolipoyl)lysine; 3-Methyl-1-hydroxybutyl-ThPP; [Dihydrolipoyllysine-residue (2-methylpropanoyl)transferase] S-(3-methylbutanoyl)dihydrolipoyllysine; 2-Methyl-1-hydroxypropyl-ThPP; [Dihydrolipoyllysine-residue (2-methylpropanoyl)transferase] S-(2-methylpropanoyl)dihydrolipoyllysine; 2-Methyl-1-hydroxybutyl-ThPP; [Dihydrolipoyllysine-residue (2-methylpropanoyl)transferase] S-(2-methylbutanoyl)dihydrolipoyllysine; (S)-2-Methylbutanoyl-CoA; 3-Hydroxyisovalerate

## Related pathways
Citrate cycle (TCA cycle); Pyrimidine metabolism; Valine, leucine and isoleucine biosynthesis; Propanoate metabolism; Terpenoid backbone biosynthesis
